Escherichia coli str. K-12 substr. MG1655 merged with RP_model_1_1 (brsynth/rptools): metacyc:pyruvate fermentation to isobutanol (engineered)
Organism: Escherichia coli K-12
3 reactions and 6 genes.
The model file names no subsystems; reactions are grouped by the subsystem or pathway that their identifiers have in BiGG, VMH, KEGG or MetaCyc, so a group may be only a fragment of its pathway.

- (2R)-2,3-dihydroxy-3-methylbutanoate => H2O + 3-methyl-2-oxobutanoate in the cytoplasm. R5B09D07F (EC 4.2.1.9), encoded by ILVD_ECOLI. Rhea 24809, 24810; KEGG R04441; MetaNetX MNXR97358.
- H(+) + 2 pyruvate => (2S)-2-acetolactate + CO2 in the cytoplasm. R6F8DFDA3 (EC 2.2.1.6), encoded by (ILVB_ECOLI and ILVN_ECOLI) or (ILVH_ECOLI and ILVI_ECOLI). Rhea 25249, 25250; KEGG R00226; MetaNetX MNXR95271.
- (2R)-2,3-dihydroxy-3-methylbutanoate + NADP(+) <=> H(+) + (2S)-2-acetolactate + NADPH in the cytoplasm. RE8ED7388 (EC 1.1.1.383, 1.1.1.86), encoded by ILVC_ECOLI. Rhea 22068, 22069; KEGG R04439; MetaNetX MNXR97523.